Fischerella-sp-NIES-3754 (paromita98/RECONSTRUCTION-OF-GENOME-SCALE-METABOLIC-MODEL): pyridoxal 5'-phosphate biosynthesis I
Organism: an organism or community that the file does not name
13 reactions and 6 genes.

1. Pyridoxamine-5'-phosphate:oxygen oxidoreductase (deaminating) (rxn00208_c0), EC 1.4.3.5
   H2O + O2 + Pyridoxamine phosphate → H2O2 + NH3 + Pyridoxal phosphate  (cytosol)
   Genes: NZ_AP017305_1_3953430_3952798
   KEGG R00277; MetaNetX MNXR103355

2. pyridoxine 5'-phosphate oxidase (anaerboic (rxn09071_c0), EC 1.4.3.5
   NAD + Pyridoxine phosphate ⇌ H+ + NADH + Pyridoxal phosphate  (cytosol)
   Genes: NZ_AP017305_1_3953430_3952798

3. Pyridoxamine:oxygen oxidoreductase (deaminating) (rxn01251_c0), EC 1.4.3.5
   H2O + O2 + PM → H2O2 + NH3 + Pyridoxal  (cytosol)
   Genes: NZ_AP017305_1_3953430_3952798
   KEGG R01710; MetaNetX MNXR103367

4. Pyridoxine:oxygen oxidoreductase (deaminating) (rxn01252_c0), EC 1.4.3.5
   O2 + Pyridoxol → H2O2 + Pyridoxal  (cytosol)
   Genes: NZ_AP017305_1_3953430_3952798
   KEGG R01711; MetaNetX MNXR103363

5. D-erythrose 4-phosphate:NAD+ oxidoreductase (rxn01331_c0), EC 1.2.1.72
   H2O + NAD + D-Erythrose4-phosphate ⇌ 2 H+ + NADH + 4-Phosphoerythronate  (cytosol)
   Genes: NZ_AP017305_1_2259329_2258310 or NZ_AP017305_1_4234125_4235132
   KEGG R01825; MetaNetX MNXR97842

6. 4-phospho-D-erythronate:NAD+ 2-oxidoreductase (rxn02939_c0), EC 1.1.1.290
   NAD + 4-Phosphoerythronate ⇌ H+ + NADH + 2-Oxo-3-hydroxy-4-phosphobutanoate  (cytosol)
   KEGG R04210; MetaNetX MNXR102495

7. O-Phospho-4-hydroxy-L-threonine:2-oxoglutarate aminotransferase (rxn03445_c0), EC 2.6.1.52
   2-Oxoglutarate + 4-(Phosphonooxy)-threonine ⇌ L-Glutamate + 2-Oxo-3-hydroxy-4-phosphobutanoate  (cytosol)
   KEGG R05085; MetaNetX MNXR102169

8. 3-Phosphoserine:2-oxoglutarate aminotransferase (rxn02914_c0), EC 2.6.1.52
   2-Oxoglutarate + phosphoserine ⇌ L-Glutamate + 3-Phosphonooxypyruvate  (cytosol)
   KEGG R04173; MetaNetX MNXR103225

9. 1-Deoxy-D-xylulose-5-phosphate pyruvate-lyase (carboxylating) (rxn03909_c0), EC 2.2.1.7, 4.1.3.37
   H+ + Pyruvate + Glyceraldehyde3-phosphate → CO2 + 1-deoxy-D-xylulose5-phosphate  (cytosol)
   Genes: NZ_AP017305_1_910427_908589
   KEGG R05636; MetaNetX MNXR97831

10. pyridoxine 5'-phosphate synthase (rxn04070_c0), EC 2.6.99.2
   1-deoxy-D-xylulose5-phosphate + 3-Amino-2-oxopropyl phosphate → 2 H2O + Phosphate + H+ + Pyridoxine phosphate  (cytosol)
   Genes: NZ_AP017305_1_4579438_4580139
   KEGG R05838; MetaNetX MNXR109875

11. Pyridoxine 5-phosphate:oxygen oxidoreductase (deaminating) (rxn00209_c0), EC 1.4.3.5
   O2 + Pyridoxine phosphate → H2O2 + Pyridoxal phosphate  (cytosol)
   Genes: NZ_AP017305_1_3953430_3952798
   KEGG R00278; MetaNetX MNXR102438

12. NAD-dependent threonine 4-phosphate dehydrogenase (rxn03951_c0), EC 1.1.1.262
   NAD + 4-(Phosphonooxy)-threonine ⇌ H+ + NADH + 2-Amino-3-oxo-4-phosphonooxybutyrate  (cytosol)
   Genes: NZ_AP017305_1_5278579_5279619
   KEGG R05681; MetaNetX MNXR109761

13. 4-(phosphonooxy)threonine:NAD oxidoreductase (rxn11663_c0), EC 1.1.1.262
   NAD + 4-(Phosphonooxy)-threonine → CO2 + NADH + 3-Amino-2-oxopropyl phosphate  (cytosol)
   Genes: NZ_AP017305_1_5278579_5279619
   KEGG R05837; MetaNetX MNXR109874